AOryzifermentans (Anna-cell/mimeco): homocysteine and cysteine interconversion
Organism: an organism or community that the file does not name
20 reactions and 2 genes.

1. L-Cystine L-Cysteine-lyase (deaminating), EC 4.4.1.13, 4.4.1.6, 4.4.1.8
   H2O + L-Cystine <=> NH3 + Pyruvate + Thiocysteine  (cytosol)
   Genes: WP_035351405.1 or WP_089179308.1
   KEGG R02408; MetaNetX MNXR96943

2. Selenomethionine methanethiol-lyase (deaminating), EC 4.4.1.11
   H2O + Selenomethionine <=> NH3 + 2-Oxobutyrate + Methaneselenol  (cytosol)
   Genes: WP_089179308.1
   KEGG R04770; MetaNetX MNXR109104

3. Selenocystathionine Lysteine-lyase (deaminating), EC 4.4.1.1, 4.2.1.15
   H2O + Selenocystathionine <=> NH3 + 2-Oxobutyrate + Selenocysteine  (cytosol)
   Genes: WP_089179308.1
   KEGG R04930; MetaNetX MNXR104315

4. O-Acetylhomoserine succinate-lyase (adding cysteine), EC 2.5.1.48
   Selenocysteine + O-Acetylhomoserine <=> H+ + Acetate + Selenocystathionine  (cytosol)
   Genes: WP_089179308.1

5. O-Acetyl-L-homoserine succinate-lyase (adding cysteine), EC 2.5.1.48
   O-Acetyl-L-homoserine + L-Cysteine <=> H+ + Acetate + Cystathionine  (cytosol)
   Genes: WP_089179308.1

6. L-cystathionine cysteine-lyase (deaminating; 2-oxobutanoate-forming), EC 4.4.1.1, 4.2.1.15
   H2O + Cystathionine => NH3 + 2-Oxobutyrate + L-Cysteine  (cytosol)
   Genes: WP_089179308.1

7. L-Cysteine hydrogen-sulfide-lyase (deaminating; pyruvate-forming), EC 4.4.1.13, 4.4.1.6, 4.4.1.8
   H2O + L-Cysteine => H+ + NH3 + Pyruvate + H2S  (cytosol)
   Genes: WP_035351405.1 or WP_089179308.1
   KEGG R00782; MetaNetX MNXR96994

8. O4-succinyl-L-homoserine:hydrogen sulfide S-(3-amino-3-carboxypropyl)transferase, EC 2.5.1.48
   H2S + O-Succinyl-L-homoserine <=> Succinate + Homocysteine  (cytosol)
   Genes: WP_089179308.1
   KEGG R01288; MetaNetX MNXR104382

9. O-Succinyl-L-homoserine succinate-lyase (adding cysteine), EC 2.5.1.48
   H+ + Succinate + Cystathionine <=> L-Cysteine + O-Succinyl-L-homoserine  (cytosol)
   Genes: WP_089179308.1
   KEGG R02508; MetaNetX MNXR107552

10. O-Succinyl-L-homoserine succinate-lyase (adding cysteine), EC 2.5.1.48
   L-Cysteine + O-Succinyl-L-homoserine <=> H+ + Succinate + (2R)-2-azaniumyl-4-{[(2R)-2-azaniumyl-2-carboxylatoethyl]sulfanyl}butanoate  (cytosol)
   Genes: WP_089179308.1

11. O4-succinyl-L-homoserine:L-selenocysteine Se-(3-amino-3-carboxypropyl)transferase, EC 2.5.1.48
   Selenocysteine + O-Succinylhomoserine <=> H+ + Succinate + Selenocystathionine  (cytosol)
   Genes: WP_089179308.1

12. Selenocystathionine L-homocysteine-lyase (deaminating), EC 4.4.1.13, 4.4.1.6, 4.4.1.8
   H2O + Selenocystathionine => NH3 + Pyruvate + Selenohomocysteine  (cytosol)
   Genes: WP_035351405.1 or WP_089179308.1
   KEGG R04941; MetaNetX MNXR104316

13. O-phosphorylhomoserine:selenocysteine Se-(3-amino-3-carboxypropyl)transferase, EC 2.5.1.48
   Selenocysteine + O-Phosphorylhomoserine <=> Phosphate + H+ + Selenocystathionine  (cytosol)
   Genes: WP_089179308.1
   KEGG R04944; MetaNetX MNXR109239

14. L-cystathionine L-homocysteine-lyase (deaminating; pyruvate-forming), EC 4.4.1.13, 4.4.1.6, 4.4.1.8
   H2O + (2R)-2-azaniumyl-4-{[(2R)-2-azaniumyl-2-carboxylatoethyl]sulfanyl}butanoate => NH3 + Pyruvate + Homocysteine  (cytosol)
   Genes: WP_035351405.1 or WP_089179308.1

15. O-succinylhomoserine lyase (methanethiol), EC 2.5.1.48
   MTTL + O-Succinyl-L-homoserine => H+ + L-Methionine + Succinate  (cytosol)
   Genes: WP_089179308.1

16. Cystathionine L-homocysteine-lyase (deaminating), EC 4.4.1.13, 4.4.1.6, 4.4.1.8
   H2O + Cystathionine => NH3 + Pyruvate + Homocysteine  (cytosol)
   Genes: WP_035351405.1 or WP_089179308.1

17. O-phosphorylhomoserine:selenocysteine Se-(3-amino-3-carboxypropyl)transferase, EC 2.5.1.48
   O-Phospho-L-homoserine + Selenocysteine => Phosphate + Selenocystathionine  (cytosol)
   Genes: WP_089179308.1

18. S-Alkyl-L-cysteine alkylthiol-lyase (deaminating), EC 4.4.1.13, 4.4.1.6, 4.4.1.8
   H2O + H+ + S-Alkyl-L-cysteine => NH3 + Pyruvate + Alkyl thiol  (cytosol)
   Genes: WP_035351405.1 or WP_089179308.1
   KEGG R02953; MetaNetX MNXR107849

19. RS-CH2-CH(NH3+)COO- thiol-lyase (deaminating), EC 4.4.1.13, 4.4.1.6, 4.4.1.8
   H2O + H+ + S-Aryl-L-cysteine => NH3 + Pyruvate + RSH  (cytosol)
   Genes: WP_035351405.1 or WP_089179308.1
   KEGG R03528; MetaNetX MNXR108231

20. 2-Aminobut-2-enoate aminohydrolase (spontaneous), EC 4.4.1.11
   H2O + 2-Aminobut-2-enoate => NH3 + 2-Oxobutyrate  (cytosol)
   Genes: WP_089179308.1
   KEGG R08637; MetaNetX MNXR112157

Genes: WP_035351405.1, WP_089179308.1